Benzoxazinoid biosynthesis in Pelagibacter ubique (strain HTCC1062)
Subsystem of Path2Models BMID000000141928, a genome-scale metabolic model of Pelagibacter ubique (strain HTCC1062). It holds 1 reaction and 1 gene.
The model assigns no subsystems; reactions are grouped by the KEGG pathway of their KEGG reaction, so a group may be only a fragment of its pathway. Arrows are two-way because the pipeline did not curate directions.

1. (1S,2R)-1-C-(indol-3-yl)glycerol 3-phosphate D-glyceraldehyde-3-phosphate-lyase, EC 4.1.2.8, 4.2.1.20
   indole + D-glyceraldehyde 3-phosphate <=> (1S,2R)-1-C-(indol-3-yl)glycerol 3-phosphate(2-)  (intracellular)
   Genes: trpA